Klebsiella_pneumoniae_subsp._pneumoniae_HS11286_Metacyc (JunGeng/Microbiota-D3): L-ornithine biosynthesis I
Organism: Klebsiella pneumoniae subsp. pneumoniae HS11286
5 reactions and 8 genes.

- 2-oxoglutarate + N-acetyl-L-ornithine ⇌ N-acetyl-L-glutamate 5-semialdehyde + L-glutamate in the system. acetylornithine aminotransferase;acetylornithine transaminase;N-acetylornithine aminotransferase (EC 2.6.1.11), encoded by KPHS_09810 or KPHS_21180 or KPHS_23950 or KPHS_48960.
- N-acetyl-L-glutamate 5-semialdehyde + NADP+ + phosphate ⇌ N-acetylglutamyl-phosphate + NADPH + H+ in the system. N-acetyl-gamma-glutamyl-phosphate reductase;N-acetylglutamylphosphate reductase (EC 1.2.1.38), encoded by KPHS_01000.
- N-acetyl-L-glutamate + ATP ⇌ ADP + N-acetylglutamyl-phosphate in the system. acetylglutamate kinase (EC 2.7.2.8), encoded by KPHS_01010.
- acetyl-CoA + L-glutamate ⇌ N-acetyl-L-glutamate + coenzyme A + H+ in the system. acetylglutamate synthase;N-acetylglutamate synthase;L-glutamate N-acetyltransferase (EC 2.3.1.1), encoded by KPHS_42890.
- N-acetyl-L-ornithine + H2O ⇌ acetate + L-ornithine in the system. N-acetylornithinase;acetylornithine deacetylase (EC 3.5.1.16), encoded by KPHS_00990.